Path2Models BMID000000142588: Pantothenate and CoA biosynthesis
Organism: Terriglobus roseus (strain DSM 18391 / NRRL B-41598 / KBS 63)
19 reactions and 17 genes.
The model assigns no subsystems; reactions are grouped by the KEGG pathway of their KEGG reaction, so a group may be only a fragment of its pathway. Arrows are two-way because the pipeline did not curate directions.

1. 5,6-Dihydrouracil amidohydrolase (MNXR1580_i), EC 3.5.2.2
   H2O + 5,6-dihydrouracil ⇌ H(+) + N-carbamoyl-beta-alaninate  (intracellular)
   Genes: Terro_4342
   KEGG R02269

2. pyruvate:pyruvate acetaldehydetransferase (decarboxylating) (MNXR392_i), EC 2.2.1.6, 4.1.3.18
   H(+) + 2 pyruvate ⇌ CO(2) + 2-acetyllactate  (intracellular)
   Genes: Terro_0977 or Terro_1631 or Terro_3481 or Terro_3483
   KEGG R00006, R00226

3. 2,3-Dihydroxy-3-methylbutanoate:NADP+ oxidoreductase (isomerizing) (MNXR3145_i), EC 1.1.1.86
   H(+) + 2-acetyllactate + NADPH ⇌ NADP(+) + 2,3-dihydroxy-3-methylbutanoate  (intracellular)
   Genes: Terro_3484
   KEGG R03051, R04439

4. 2,3-Dihydroxy-3-methylbutanoate hydro-lyase (MNXR1535_i), EC 4.2.1.9
   2,3-dihydroxy-3-methylbutanoate ⇌ H2O + 3-methyl-2-oxobutanoate  (intracellular)
   Genes: Terro_3479
   KEGG R01209, R04441

5. L-Valine:2-oxoglutarate aminotransferase (MNXR32586_i), EC 2.6.1.42, 2.6.1.6
   3-methyl-2-oxobutanoate + L-glutamate ⇌ L-valine zwitterion + 2-oxoglutarate  (intracellular)
   Genes: Terro_0821 or Terro_3862
   KEGG R01214

6. 5,10-Methylenetetrahydrofolate:3-methyl-2-oxobutanoate hydroxymethyltransferase (MNXR3626_i), EC 2.1.2.11
   (6R)-5,10-methylenetetrahydrofolate + H2O + 3-methyl-2-oxobutanoate ⇌ (6S)-5,6,7,8-tetrahydrofolate + 2-dehydropantoate  (intracellular)
   Genes: Terro_2878
   KEGG R01226

7. (R)-Pantoate:NADP+ 2-oxidoreductase (MNXR1788_i), EC 1.1.1.169
   H(+) + NADPH + 2-dehydropantoate ⇌ NADP(+) + (R)-pantoate  (intracellular)
   Genes: Terro_0924
   KEGG R02472

8. (R)-Pantoate:beta-alanine ligase (AMP-forming) (MNXR4088_i), EC 6.3.2.1
   H(+) + diphosphate(3-) + AMP + (R)-pantothenate ⇌ beta-alanine zwitterion + ATP + (R)-pantoate  (intracellular)
   Genes: Terro_2877
   KEGG R02473

9. Pantothenate amidohydrolase (MNXR6078_i), EC 3.5.1.22
   H2O + (R)-pantothenate ⇌ beta-alanine zwitterion + (R)-pantoate  (intracellular)
   Genes: Terro_2877
   KEGG R02474

10. N-[(R)-4'-Phosphopantothenoyl]-L-cysteine carboxy-lyase (MNXR4382_i), EC 4.1.1.36
   H(+) + N-[(R)-4-phosphonatopantothenoyl]-L-cysteinate ⇌ CO(2) + D-pantetheine 4'-phosphate  (intracellular)
   Genes: Terro_2876
   KEGG R03269

11. ATP:pantothenate 4'-phosphotransferase (MNXR5843_i), EC 2.7.1.33, 2.7.1.34
   H(+) + D-pantetheine 4'-phosphate + ADP ⇌ pantetheine + ATP  (intracellular)
   Genes: Terro_1014
   KEGG R02971

12. ATP:pantetheine-4'-phosphate adenylyltransferase (MNXR4514_i), EC 2.7.7.3
   H(+) + ATP + D-pantetheine 4'-phosphate ⇌ diphosphate(3-) + 3'-dephospho-CoA(2-)  (intracellular)
   Genes: Terro_3793
   KEGG R03035

13. ATP:dephospho-CoA 3'-phosphotransferase (MNXR1772_i), EC 2.7.1.24
   H(+) + CoA + ADP ⇌ ATP + 3'-dephospho-CoA(2-)  (intracellular)
   Genes: Terro_0986
   KEGG R00130

14. Dephospho-CoA nucleotidohydrolase (MNXR1773_i), EC 3.6.1.9
   H2O + 3'-dephospho-CoA(2-) ⇌ 2 H(+) + AMP + D-pantetheine 4'-phosphate  (intracellular)
   Genes: Terro_3793
   KEGG R03036

15. (R)-4'-Phosphopantothenate:L-cysteine ligase (MNXR4401_i), EC 6.3.2.5
   H(+) + diphosphate(3-) + AMP + N-[(R)-4-phosphonatopantothenoyl]-L-cysteinate ⇌ ATP + (R)-4'-phosphopantothenate + L-cysteine zwitterion  (intracellular)
   Genes: Terro_2876
   KEGG R04230

16. (R)-4'-Phosphopantothenate:L-cysteine ligase (MNXR4400_i), EC 6.3.2.5
   (R)-4'-phosphopantothenate + L-cysteine zwitterion + CTP(3-) ⇌ H(+) + diphosphate(3-) + CMP + N-[(R)-4-phosphonatopantothenoyl]-L-cysteinate  (intracellular)
   Genes: Terro_2876
   KEGG R04231

17. ATP:pantothenate 4'-phosphotransferase (MNXR15661_i), EC 2.7.1.33
   H(+) + N-[(R)-4-phosphonatopantothenoyl]-L-cysteinate + ADP ⇌ ATP + N-[(R)-pantothenoyl]-L-cysteinate  (intracellular)
   Genes: Terro_1014
   KEGG R04391

18. ATP:pantothenate 4'-phosphotransferase (MNXR4362_i), EC 2.7.1.33
   H(+) + (R)-4'-phosphopantothenate + ADP ⇌ ATP + (R)-pantothenate  (intracellular)
   Genes: Terro_1014
   KEGG R03018

19. CoA:apo-[acyl-carrier-protein] pantetheinephosphotransferase (MNXR35618_i), EC 2.7.8.-, 2.7.8.7
   CoA + apo-[acyl-carrier protein] ⇌ adenosine 3',5'-bisphosphate + holo-[acyl-carrier protein]  (intracellular)
   Genes: Terro_0893
   KEGG R01625